Caccovivens_sp944383685_corn_gapFilled_adapted (ParkinsonLab/Chicken_microbiome): FUCDEGRA-NP
Organism: an organism or community that the file does not name
4 reactions and 1 gene.

reaction | equation | compartment | EC | gene rule | PMID
1,2-Ethanediol:NAD+ oxidoreductase | NAD + 1,2-Ethanediol <-> H+ + NADH + Glycolaldehyde | cytosol | 1.1.1.77 | k141_49_4392_3259 | -
Propane-1,2-diol:NAD+ oxidoreductase | NAD + 1,2-Propanediol <-> H+ + NADH + L-Lactaldehyde | cytosol | 1.1.1.77 | k141_49_4392_3259 | -
(S)-Propane-1,2-diol:NAD+ oxidoreductase | NAD + (2S)-propane-1,2-diol <-> H+ + NADH + L-Lactaldehyde | cytosol | 1.1.1.77 | k141_49_4392_3259 | -
(R)-Propane-1,2-diol:NAD+ oxidoreductase | NAD + (R)-1,2-Propanediol <-> H+ + NADH + D-Lactaldehyde | cytosol | 1.1.1.77 | k141_49_4392_3259 | -